A KEGG organism pathway
Organism: Burkholderia pseudomallei MSHR520 (Prokaryotes > Bacteria > Betaproteobacteria > Burkholderia)
Derived from the reference map by orthology, which does not show that the pathway is active here.

## Reaction sequence 1
Step 1: Phosphoenolpyruvate + CO2 => Oxaloacetate. Orthophosphate + Oxaloacetate <=> H2O + Phosphoenolpyruvate + CO2 (R00345, EC 4.1.1.31). Catalysed by phosphoenolpyruvate carboxylase: BBX_2966.
Step 2: Oxaloacetate => (S)-Malate. (S)-Malate + NAD+ <=> Oxaloacetate + NADH + H+ (R00342, EC 1.1.1.37). Catalysed by malate dehydrogenase: mdh (BBX_4242).

## Reaction sequence 2 (genes listed for only part of it)
Step 1: CO2 + D-Ribulose 1,5-bisphosphate => 3-Phospho-D-glycerate. Reaction R00024. No gene is listed for this step.
Step 2: 3-Phospho-D-glycerate => 3-Phospho-D-glyceroyl phosphate. ATP + 3-Phospho-D-glycerate <=> ADP + 3-Phospho-D-glyceroyl phosphate (R01512, EC 2.7.2.3). Catalysed by phosphoglycerate kinase: BBX_3178.
Step 3: 3-Phospho-D-glyceroyl phosphate => D-Glyceraldehyde 3-phosphate. D-Glyceraldehyde 3-phosphate + Orthophosphate + NAD+ <=> 3-Phospho-D-glyceroyl phosphate + NADH + H+ (R01061, EC 1.2.1.12). Catalysed by glyceraldehyde 3-phosphate dehydrogenase (phosphorylating): gap (BBX_885).
Step 4: D-Glyceraldehyde 3-phosphate <=> Glycerone phosphate (R01015, EC 5.3.1.1). Catalysed by triosephosphate isomerase (TIM): tpiA (BBX_2760).
Step 5: D-Glyceraldehyde 3-phosphate + Glycerone phosphate => D-Fructose 1,6-bisphosphate. D-Fructose 1,6-bisphosphate <=> Glycerone phosphate + D-Glyceraldehyde 3-phosphate (R01068, EC 4.1.2.13). Catalysed by fructose-bisphosphate aldolase, class II: fba (BBX_3176).
Step 6: D-Fructose 1,6-bisphosphate => D-Fructose 6-phosphate. D-Fructose 1,6-bisphosphate + H2O <=> D-Fructose 6-phosphate + Orthophosphate (R00762, EC 3.1.3.11). Catalysed by fructose-1,6-bisphosphatase I: BBX_1289.
Step 7: D-Fructose 6-phosphate + D-Glyceraldehyde 3-phosphate <=> D-Erythrose 4-phosphate + D-Xylulose 5-phosphate (R01067, EC 2.2.1.1). Catalysed by transketolase: BBX_1722, BBX_1723, tkt (BBX_884).
Step 8: D-Erythrose 4-phosphate + Glycerone phosphate => Sedoheptulose 1,7-bisphosphate. Sedoheptulose 1,7-bisphosphate <=> Glycerone phosphate + D-Erythrose 4-phosphate (R01829, EC 4.1.2.13). Catalysed by fructose-bisphosphate aldolase, class II: fba.
Step 9: From the product of step 7: D-Erythrose 4-phosphate + D-Fructose 6-phosphate => Sedoheptulose 7-phosphate + D-Glyceraldehyde 3-phosphate. Sedoheptulose 7-phosphate + D-Glyceraldehyde 3-phosphate <=> D-Erythrose 4-phosphate + D-Fructose 6-phosphate (R08575, EC 2.2.1.2). Catalysed by transaldolase: tal (BBX_2883).
Step 10: From the product of step 8: Sedoheptulose 1,7-bisphosphate => Sedoheptulose 7-phosphate. Reaction R01845. No gene is listed for this step.
Step 11: Sedoheptulose 7-phosphate + D-Glyceraldehyde 3-phosphate <=> D-Ribose 5-phosphate + D-Xylulose 5-phosphate (R01641, EC 2.2.1.1). Catalysed by transketolase: BBX_1722, BBX_1723, tkt.
Step 12: D-Ribose 5-phosphate <=> D-Ribulose 5-phosphate (R01056, EC 5.3.1.6). Catalysed by ribose 5-phosphate isomerase A: rpiA (BBX_2341); ribose 5-phosphate isomerase B: rpiB (BBX_5318).
Step 13: From the product of step 11: D-Xylulose 5-phosphate => D-Ribulose 5-phosphate. D-Ribulose 5-phosphate <=> D-Xylulose 5-phosphate (R01529, EC 5.1.3.1). Catalysed by ribulose-phosphate 3-epimerase: rpe (BBX_764).
Step 14: D-Ribulose 5-phosphate => D-Ribulose 1,5-bisphosphate. Reaction R01523. No gene is listed for this step.

## Further reactions
* (S)-Malate <=> Pyruvate + CO2. (S)-Malate + NADP+ <=> Pyruvate + CO2 + NADPH + H+ (R00216, EC 1.1.1.40). Catalysed by malate dehydrogenase (oxaloacetate-decarboxylating)(NADP+): BBX_536, BBX_878.

Name of this pathway: Carbon fixation in photosynthetic organisms - Burkholderia pseudomallei MSHR520
KEGG pathway bpsd00710
Class: Metabolism > Energy metabolism

## Modules complete in this genome
* CAM (Crassulacean acid metabolism), dark (M00168)
